Fatty Acid Degradation in Alloprevotella tannerae ATCC 51259
Subsystem of 626522.3 (emmamglass/bacterialvaginosis_interactions), a genome-scale metabolic model of Alloprevotella tannerae ATCC 51259. It holds 5 reactions and 2 genes.
The model file names no subsystems; reactions are grouped by the subsystem or pathway that their identifiers have in BiGG, VMH, KEGG or MetaCyc, so a group may be only a fragment of its pathway.
Identifiers like lbj:LBJ_1648 are KEGG genes, often of other species, which seem to stand in for this genome's matching genes.

- Butyryl-CoA + FAD <-> Crotonyl-CoA + FADH2 in the cytosol. Butanoyl-CoA:oxygen 2-oxidoreductase (EC 1.3.3.6, 1.3.8.1, 1.3.99.-), encoded by lbj:LBJ_1648 or fnu:FN1424.
- (2E)-Dodecenoyl-CoA + FADH2 -> Lauroyl-CoA + FAD in the cytosol. Lauroyl-CoA:(acceptor) 2,3-oxidoreductase (EC 1.3.3.6, 1.3.99.-, 1.3.99.13), encoded by lbj:LBJ_1648.
- (2E)-Octenoyl-CoA + FADH2 -> Octanoyl-CoA + FAD in the cytosol. Octanoyl-CoA:oxygen 2-oxidoreductase (EC 1.3.3.6, 1.3.99.-, 1.3.99.13), encoded by lbj:LBJ_1648.
- (2E)-Decenoyl-CoA + FADH2 -> Decanoyl-CoA + FAD in the cytosol. Decanoyl-CoA:(acceptor) 2,3-oxidoreductase (EC 1.3.3.6, 1.3.99.-, 1.3.99.13), encoded by lbj:LBJ_1648.
- Hexadecanal + H2O + NAD <-> NADH + 2 H+ + Palmitate in the cytosol. Palmitaldehyde:NAD+ oxidoreductase (EC 1.2.1.48), no gene assigned.